Pathway: Metabolic pathways - Rouxiella sp. WC2420 (part 1 of 6)
KEGG pathway rou01100
Organism: Rouxiella sp. WC2420 (Prokaryotes > Bacteria > Enterobacteria > Rouxiella)
Derived from the reference map by orthology, which does not show that the pathway is active here.
Only part of this genome's gene assignments is listed here.
Class: Pathway map

beta-Oxidation (module M00087, complete in this genome)
1. Palmitoyl-CoA <=> trans-Hexadec-2-enoyl-CoA. Palmitoyl-CoA + FAD <=> trans-Hexadec-2-enoyl-CoA + FADH2 (R01279, EC 1.3.99.-). Catalysed by acyl-CoA dehydrogenase: fadE (AB3G37_05150).
2. trans-Hexadec-2-enoyl-CoA <=> (S)-3-Hydroxyhexadecanoyl-CoA. (S)-3-Hydroxyhexadecanoyl-CoA <=> trans-Hexadec-2-enoyl-CoA + H2O (R04738, EC 4.2.1.17). Catalysed by 3-hydroxyacyl-CoA dehydrogenase / enoyl-CoA hydratase / 3-hydroxybutyryl-CoA epimerase: fadJ (AB3G37_06725); 3-hydroxyacyl-CoA dehydrogenase / enoyl-CoA hydratase / 3-hydroxybutyryl-CoA epimerase / enoyl-CoA isomerase: fadB (AB3G37_22940).
3. (S)-3-Hydroxyhexadecanoyl-CoA <=> 3-Oxopalmitoyl-CoA. (S)-3-Hydroxyhexadecanoyl-CoA + NAD+ <=> 3-Oxopalmitoyl-CoA + NADH + H+ (R04737, EC 1.1.1.35). Catalysed by 3-hydroxyacyl-CoA dehydrogenase / enoyl-CoA hydratase / 3-hydroxybutyryl-CoA epimerase: fadJ; 3-hydroxyacyl-CoA dehydrogenase / enoyl-CoA hydratase / 3-hydroxybutyryl-CoA epimerase / enoyl-CoA isomerase: fadB.
4. 3-Oxopalmitoyl-CoA <=> Tetradecanoyl-CoA + Acetyl-CoA. Tetradecanoyl-CoA + Acetyl-CoA <=> CoA + 3-Oxopalmitoyl-CoA (R03991, EC 2.3.1.16). Catalysed by acetyl-CoA acyltransferase: fadI (AB3G37_06720), fadA (AB3G37_22945).
5. Tetradecanoyl-CoA <=> trans-Tetradec-2-enoyl-CoA. Tetradecanoyl-CoA + FAD <=> trans-Tetradec-2-enoyl-CoA + FADH2 (R03990, EC 1.3.99.-). Catalysed by acyl-CoA dehydrogenase: fadE.
6. trans-Tetradec-2-enoyl-CoA <=> (S)-3-Hydroxytetradecanoyl-CoA. (S)-3-Hydroxytetradecanoyl-CoA <=> trans-Tetradec-2-enoyl-CoA + H2O (R04740, EC 4.2.1.17). Catalysed by 3-hydroxyacyl-CoA dehydrogenase / enoyl-CoA hydratase / 3-hydroxybutyryl-CoA epimerase: fadJ; 3-hydroxyacyl-CoA dehydrogenase / enoyl-CoA hydratase / 3-hydroxybutyryl-CoA epimerase / enoyl-CoA isomerase: fadB.
7. (S)-3-Hydroxytetradecanoyl-CoA <=> 3-Oxotetradecanoyl-CoA. (S)-3-Hydroxytetradecanoyl-CoA + NAD+ <=> 3-Oxotetradecanoyl-CoA + NADH (R04739, EC 1.1.1.35). Catalysed by 3-hydroxyacyl-CoA dehydrogenase / enoyl-CoA hydratase / 3-hydroxybutyryl-CoA epimerase: fadJ; 3-hydroxyacyl-CoA dehydrogenase / enoyl-CoA hydratase / 3-hydroxybutyryl-CoA epimerase / enoyl-CoA isomerase: fadB.
8. 3-Oxotetradecanoyl-CoA <=> Lauroyl-CoA + Acetyl-CoA. Lauroyl-CoA + Acetyl-CoA <=> CoA + 3-Oxotetradecanoyl-CoA (R03858, EC 2.3.1.16). Catalysed by acetyl-CoA acyltransferase: fadI, fadA.
9. Lauroyl-CoA <=> 2-trans-Dodecenoyl-CoA. Lauroyl-CoA + FAD <=> 2-trans-Dodecenoyl-CoA + FADH2 (R03857, EC 1.3.99.-). Catalysed by acyl-CoA dehydrogenase: fadE.
10. 2-trans-Dodecenoyl-CoA <=> (S)-3-Hydroxydodecanoyl-CoA. (S)-3-Hydroxydodecanoyl-CoA <=> 2-trans-Dodecenoyl-CoA + H2O (R04170, EC 4.2.1.17). Catalysed by 3-hydroxyacyl-CoA dehydrogenase / enoyl-CoA hydratase / 3-hydroxybutyryl-CoA epimerase: fadJ; 3-hydroxyacyl-CoA dehydrogenase / enoyl-CoA hydratase / 3-hydroxybutyryl-CoA epimerase / enoyl-CoA isomerase: fadB.
11. (S)-3-Hydroxydodecanoyl-CoA <=> 3-Oxododecanoyl-CoA. (S)-3-Hydroxydodecanoyl-CoA + NAD+ <=> 3-Oxododecanoyl-CoA + NADH + H+ (R04741, EC 1.1.1.35). Catalysed by 3-hydroxyacyl-CoA dehydrogenase / enoyl-CoA hydratase / 3-hydroxybutyryl-CoA epimerase: fadJ; 3-hydroxyacyl-CoA dehydrogenase / enoyl-CoA hydratase / 3-hydroxybutyryl-CoA epimerase / enoyl-CoA isomerase: fadB.
12. 3-Oxododecanoyl-CoA <=> Decanoyl-CoA + Acetyl-CoA. Decanoyl-CoA + Acetyl-CoA <=> CoA + 3-Oxododecanoyl-CoA (R04742, EC 2.3.1.16). Catalysed by acetyl-CoA acyltransferase: fadI, fadA.
13. Decanoyl-CoA <=> trans-Dec-2-enoyl-CoA. Decanoyl-CoA + FAD <=> trans-Dec-2-enoyl-CoA + FADH2 (R04754, EC 1.3.99.-). Catalysed by acyl-CoA dehydrogenase: fadE.
14. trans-Dec-2-enoyl-CoA <=> (S)-Hydroxydecanoyl-CoA. (S)-Hydroxydecanoyl-CoA <=> trans-Dec-2-enoyl-CoA + H2O (R04744, EC 4.2.1.17). Catalysed by 3-hydroxyacyl-CoA dehydrogenase / enoyl-CoA hydratase / 3-hydroxybutyryl-CoA epimerase: fadJ; 3-hydroxyacyl-CoA dehydrogenase / enoyl-CoA hydratase / 3-hydroxybutyryl-CoA epimerase / enoyl-CoA isomerase: fadB.
15. (S)-Hydroxydecanoyl-CoA <=> 3-Oxodecanoyl-CoA. Reaction R04743.
16. 3-Oxodecanoyl-CoA <=> Octanoyl-CoA + Acetyl-CoA. Octanoyl-CoA + Acetyl-CoA <=> CoA + 3-Oxodecanoyl-CoA (R03778, EC 2.3.1.16). Catalysed by acetyl-CoA acyltransferase: fadI, fadA.
17. Octanoyl-CoA <=> trans-Oct-2-enoyl-CoA. Octanoyl-CoA + FAD <=> trans-Oct-2-enoyl-CoA + FADH2 (R03777, EC 1.3.99.-). Catalysed by acyl-CoA dehydrogenase: fadE.
18. trans-Oct-2-enoyl-CoA <=> (S)-3-Hydroxyoctanoyl-CoA. (S)-3-Hydroxyoctanoyl-CoA <=> trans-Oct-2-enoyl-CoA + H2O (R04746, EC 4.2.1.17). Catalysed by 3-hydroxyacyl-CoA dehydrogenase / enoyl-CoA hydratase / 3-hydroxybutyryl-CoA epimerase: fadJ; 3-hydroxyacyl-CoA dehydrogenase / enoyl-CoA hydratase / 3-hydroxybutyryl-CoA epimerase / enoyl-CoA isomerase: fadB.
19. (S)-3-Hydroxyoctanoyl-CoA <=> 3-Oxooctanoyl-CoA. (S)-3-Hydroxyoctanoyl-CoA + NAD+ <=> 3-Oxooctanoyl-CoA + NADH + H+ (R04745, EC 1.1.1.35). Catalysed by 3-hydroxyacyl-CoA dehydrogenase / enoyl-CoA hydratase / 3-hydroxybutyryl-CoA epimerase: fadJ; 3-hydroxyacyl-CoA dehydrogenase / enoyl-CoA hydratase / 3-hydroxybutyryl-CoA epimerase / enoyl-CoA isomerase: fadB.
20. 3-Oxooctanoyl-CoA <=> Hexanoyl-CoA + Acetyl-CoA. Hexanoyl-CoA + Acetyl-CoA <=> CoA + 3-Oxooctanoyl-CoA (R04747, EC 2.3.1.16). Catalysed by acetyl-CoA acyltransferase: fadI, fadA.
21. Hexanoyl-CoA <=> trans-Hex-2-enoyl-CoA. Hexanoyl-CoA + FAD <=> trans-Hex-2-enoyl-CoA + FADH2 (R04751, EC 1.3.99.-). Catalysed by acyl-CoA dehydrogenase: fadE.
22. trans-Hex-2-enoyl-CoA <=> (S)-Hydroxyhexanoyl-CoA. (S)-Hydroxyhexanoyl-CoA <=> trans-Hex-2-enoyl-CoA + H2O (R04749, EC 4.2.1.17). Catalysed by 3-hydroxyacyl-CoA dehydrogenase / enoyl-CoA hydratase / 3-hydroxybutyryl-CoA epimerase: fadJ; 3-hydroxyacyl-CoA dehydrogenase / enoyl-CoA hydratase / 3-hydroxybutyryl-CoA epimerase / enoyl-CoA isomerase: fadB.
23. (S)-Hydroxyhexanoyl-CoA <=> 3-Oxohexanoyl-CoA. (S)-Hydroxyhexanoyl-CoA + NAD+ <=> 3-Oxohexanoyl-CoA + NADH + H+ (R04748, EC 1.1.1.35). Catalysed by 3-hydroxyacyl-CoA dehydrogenase / enoyl-CoA hydratase / 3-hydroxybutyryl-CoA epimerase: fadJ; 3-hydroxyacyl-CoA dehydrogenase / enoyl-CoA hydratase / 3-hydroxybutyryl-CoA epimerase / enoyl-CoA isomerase: fadB.
24. 3-Oxohexanoyl-CoA <=> Butanoyl-CoA + Acetyl-CoA. Acetyl-CoA + Butanoyl-CoA <=> CoA + 3-Oxohexanoyl-CoA (R01177, EC 2.3.1.16). Catalysed by acetyl-CoA acyltransferase: fadI, fadA.
25. Butanoyl-CoA <=> Crotonoyl-CoA. Butanoyl-CoA + FAD <=> FADH2 + Crotonoyl-CoA (R01175, EC 1.3.99.-). Catalysed by acyl-CoA dehydrogenase: fadE.
26. Crotonoyl-CoA <=> (S)-3-Hydroxybutanoyl-CoA. (S)-3-Hydroxybutanoyl-CoA <=> Crotonoyl-CoA + H2O (R03026, EC 4.2.1.17). Catalysed by 3-hydroxyacyl-CoA dehydrogenase / enoyl-CoA hydratase / 3-hydroxybutyryl-CoA epimerase: fadJ; 3-hydroxyacyl-CoA dehydrogenase / enoyl-CoA hydratase / 3-hydroxybutyryl-CoA epimerase / enoyl-CoA isomerase: fadB.
27. (S)-3-Hydroxybutanoyl-CoA <=> Acetoacetyl-CoA. (S)-3-Hydroxybutanoyl-CoA + NAD+ <=> Acetoacetyl-CoA + NADH + H+ (R01975, EC 1.1.1.35). Catalysed by 3-hydroxyacyl-CoA dehydrogenase / enoyl-CoA hydratase / 3-hydroxybutyryl-CoA epimerase: fadJ; 3-hydroxyacyl-CoA dehydrogenase / enoyl-CoA hydratase / 3-hydroxybutyryl-CoA epimerase / enoyl-CoA isomerase: fadB.
28. Acetoacetyl-CoA <=> Acetyl-CoA. 2 Acetyl-CoA <=> CoA + Acetoacetyl-CoA (R00238, EC 2.3.1.16). Catalysed by acetyl-CoA acyltransferase: fadI, fadA.

Fatty acid biosynthesis, elongation (module M00083, complete in this genome)
1. Acetyl-[acyl-carrier protein] + Malonyl-[acyl-carrier protein] <=> Acetoacetyl-[acp]. Acetyl-[acyl-carrier protein] + Malonyl-[acyl-carrier protein] <=> Acetoacetyl-[acp] + CO2 + Acyl-carrier protein (R04355, EC 2.3.1.179, 2.3.1.41). Catalysed by 3-oxoacyl-[acyl-carrier-protein] synthase I: fabB (AB3G37_06770); 3-oxoacyl-[acyl-carrier-protein] synthase II: AB3G37_04910, fabF (AB3G37_16725).
2. Acetoacetyl-[acp] <=> (3R)-3-Hydroxybutanoyl-[acyl-carrier protein]. Reaction R04533.
3. (3R)-3-Hydroxybutanoyl-[acyl-carrier protein] <=> But-2-enoyl-[acyl-carrier protein]. (3R)-3-Hydroxybutanoyl-[acyl-carrier protein] <=> But-2-enoyl-[acyl-carrier protein] + H2O (R04428, EC 4.2.1.59). Catalysed by 3-hydroxyacyl-[acyl-carrier protein] dehydratase / trans-2-decenoyl-[acyl-carrier protein] isomerase: fabA (AB3G37_17300).
4. But-2-enoyl-[acyl-carrier protein] <=> Butyryl-[acp]. Reaction R04429 or R04430.
5. Butyryl-[acp] + Malonyl-[acyl-carrier protein] <=> 3-Oxohexanoyl-[acp]. Butyryl-[acp] + Malonyl-[acyl-carrier protein] <=> 3-Oxohexanoyl-[acp] + CO2 + Acyl-carrier protein (R04952, EC 2.3.1.179, 2.3.1.41). Catalysed by 3-oxoacyl-[acyl-carrier-protein] synthase I: fabB; 3-oxoacyl-[acyl-carrier-protein] synthase II: AB3G37_04910, fabF.
6. 3-Oxohexanoyl-[acp] <=> (3R)-3-Hydroxyhexanoyl-[acyl-carrier protein]. Reaction R04953.
7. (3R)-3-Hydroxyhexanoyl-[acyl-carrier protein] <=> trans-Hex-2-enoyl-[acp]. (3R)-3-Hydroxyhexanoyl-[acyl-carrier protein] <=> trans-Hex-2-enoyl-[acp] + H2O (R04954, EC 4.2.1.59). Catalysed by 3-hydroxyacyl-[acyl-carrier protein] dehydratase / trans-2-decenoyl-[acyl-carrier protein] isomerase: fabA.
8. trans-Hex-2-enoyl-[acp] <=> Hexanoyl-[acp]. Reaction R04955 or R04956.
9. Hexanoyl-[acp] + Malonyl-[acyl-carrier protein] <=> 3-Oxooctanoyl-[acp]. Hexanoyl-[acp] + Malonyl-[acyl-carrier protein] <=> 3-Oxooctanoyl-[acp] + CO2 + Acyl-carrier protein (R04957, EC 2.3.1.179, 2.3.1.41). Catalysed by 3-oxoacyl-[acyl-carrier-protein] synthase I: fabB; 3-oxoacyl-[acyl-carrier-protein] synthase II: AB3G37_04910, fabF.
10. 3-Oxooctanoyl-[acp] <=> (3R)-3-Hydroxyoctanoyl-[acyl-carrier protein]. Reaction R04536.
11. (3R)-3-Hydroxyoctanoyl-[acyl-carrier protein] <=> trans-Oct-2-enoyl-[acp]. (3R)-3-Hydroxyoctanoyl-[acyl-carrier protein] <=> trans-Oct-2-enoyl-[acp] + H2O (R04537, EC 4.2.1.59). Catalysed by 3-hydroxyacyl-[acyl-carrier protein] dehydratase / trans-2-decenoyl-[acyl-carrier protein] isomerase: fabA.
12. trans-Oct-2-enoyl-[acp] <=> Octanoyl-[acp]. Reaction R04958 or R04959.
13. Octanoyl-[acp] + Malonyl-[acyl-carrier protein] <=> 3-Oxodecanoyl-[acp]. Octanoyl-[acp] + Malonyl-[acyl-carrier protein] <=> 3-Oxodecanoyl-[acp] + CO2 + Acyl-carrier protein (R04960, EC 2.3.1.179, 2.3.1.41). Catalysed by 3-oxoacyl-[acyl-carrier-protein] synthase I: fabB; 3-oxoacyl-[acyl-carrier-protein] synthase II: AB3G37_04910, fabF.
14. 3-Oxodecanoyl-[acp] <=> (3R)-3-Hydroxydecanoyl-[acyl-carrier protein]. Reaction R04534.
15. (3R)-3-Hydroxydecanoyl-[acyl-carrier protein] <=> trans-Dec-2-enoyl-[acp]. (3R)-3-Hydroxydecanoyl-[acyl-carrier protein] <=> trans-Dec-2-enoyl-[acp] + H2O (R04535, EC 4.2.1.59). Catalysed by 3-hydroxyacyl-[acyl-carrier protein] dehydratase / trans-2-decenoyl-[acyl-carrier protein] isomerase: fabA.
16. trans-Dec-2-enoyl-[acp] <=> Decanoyl-[acp]. Reaction R04961 or R04962.
17. Decanoyl-[acp] + Malonyl-[acyl-carrier protein] <=> 3-Oxododecanoyl-[acp]. Decanoyl-[acp] + Malonyl-[acyl-carrier protein] <=> 3-Oxododecanoyl-[acp] + CO2 + Acyl-carrier protein (R04963, EC 2.3.1.179, 2.3.1.41). Catalysed by 3-oxoacyl-[acyl-carrier-protein] synthase I: fabB; 3-oxoacyl-[acyl-carrier-protein] synthase II: AB3G37_04910, fabF.
18. 3-Oxododecanoyl-[acp] <=> (3R)-3-Hydroxydodecanoyl-[acyl-carrier protein]. Reaction R04964.
19. (3R)-3-Hydroxydodecanoyl-[acyl-carrier protein] <=> trans-Dodec-2-enoyl-[acp]. (3R)-3-Hydroxydodecanoyl-[acyl-carrier protein] <=> trans-Dodec-2-enoyl-[acp] + H2O (R04965, EC 4.2.1.59). Catalysed by 3-hydroxyacyl-[acyl-carrier protein] dehydratase / trans-2-decenoyl-[acyl-carrier protein] isomerase: fabA.
20. trans-Dodec-2-enoyl-[acp] <=> Dodecanoyl-[acyl-carrier protein]. Reaction R04724 or R04725.
21. Dodecanoyl-[acyl-carrier protein] + Malonyl-[acyl-carrier protein] <=> 3-Oxotetradecanoyl-[acp]. Dodecanoyl-[acyl-carrier protein] + Malonyl-[acyl-carrier protein] <=> 3-Oxotetradecanoyl-[acp] + CO2 + Acyl-carrier protein (R04726, EC 2.3.1.179, 2.3.1.41). Catalysed by 3-oxoacyl-[acyl-carrier-protein] synthase I: fabB; 3-oxoacyl-[acyl-carrier-protein] synthase II: AB3G37_04910, fabF.
22. 3-Oxotetradecanoyl-[acp] <=> (3R)-3-Hydroxytetradecanoyl-[acyl-carrier protein]. Reaction R04566.
23. (3R)-3-Hydroxytetradecanoyl-[acyl-carrier protein] <=> trans-Tetradec-2-enoyl-[acp]. (3R)-3-Hydroxytetradecanoyl-[acyl-carrier protein] <=> trans-Tetradec-2-enoyl-[acp] + H2O (R04568, EC 4.2.1.59). Catalysed by 3-hydroxyacyl-[acyl-carrier protein] dehydratase / trans-2-decenoyl-[acyl-carrier protein] isomerase: fabA.
24. trans-Tetradec-2-enoyl-[acp] <=> Tetradecanoyl-[acp]. Reaction R04966 or R04967.
25. Tetradecanoyl-[acp] + Malonyl-[acyl-carrier protein] <=> 3-Oxohexadecanoyl-[acp]. Tetradecanoyl-[acp] + Malonyl-[acyl-carrier protein] <=> 3-Oxohexadecanoyl-[acp] + CO2 + Acyl-carrier protein (R04968, EC 2.3.1.179, 2.3.1.41). Catalysed by 3-oxoacyl-[acyl-carrier-protein] synthase I: fabB; 3-oxoacyl-[acyl-carrier-protein] synthase II: AB3G37_04910, fabF.
26. 3-Oxohexadecanoyl-[acp] <=> (3R)-3-Hydroxypalmitoyl-[acyl-carrier protein]. Reaction R04543.
27. (3R)-3-Hydroxypalmitoyl-[acyl-carrier protein] <=> trans-Hexadec-2-enoyl-[acp]. (3R)-3-Hydroxypalmitoyl-[acyl-carrier protein] <=> trans-Hexadec-2-enoyl-[acp] + H2O (R04544, EC 4.2.1.59). Catalysed by 3-hydroxyacyl-[acyl-carrier protein] dehydratase / trans-2-decenoyl-[acyl-carrier protein] isomerase: fabA.
28. trans-Hexadec-2-enoyl-[acp] <=> Hexadecanoyl-[acp]. Reaction R04969 or R04970.

Valine/isoleucine biosynthesis, pyruvate => valine / 2-oxobutanoate => isoleucine (module M00019, complete in this genome)
1. Pyruvate <=> (S)-2-Acetolactate. (S)-2-Acetolactate + CO2 <=> 2 Pyruvate (R00226, EC 2.2.1.6). Catalysed by acetolactate synthase I/III small subunit: ilvN (AB3G37_21195); acetolactate synthase II small subunit: ilvM (AB3G37_23400).
2. (S)-2-Acetolactate <=> 3-Hydroxy-3-methyl-2-oxobutanoic acid (R05071, EC 1.1.1.86). Catalysed by ketol-acid reductoisomerase: ilvC (AB3G37_23370).
3. 3-Hydroxy-3-methyl-2-oxobutanoic acid => (R)-2,3-Dihydroxy-3-methylbutanoate. (R)-2,3-Dihydroxy-3-methylbutanoate + NADP+ <=> 3-Hydroxy-3-methyl-2-oxobutanoic acid + NADPH + H+ (R04440, EC 1.1.1.86). Catalysed by ketol-acid reductoisomerase: ilvC.
Alternative to steps 2-3: (S)-2-Acetolactate => (R)-2,3-Dihydroxy-3-methylbutanoate. (R)-2,3-Dihydroxy-3-methylbutanoate + NADP+ <=> (S)-2-Acetolactate + NADPH + H+ (R04439, EC 1.1.1.86). Catalysed by ketol-acid reductoisomerase: ilvC.
4. (R)-2,3-Dihydroxy-3-methylbutanoate <=> 3-Methyl-2-oxobutanoic acid. (R)-2,3-Dihydroxy-3-methylbutanoate <=> 3-Methyl-2-oxobutanoic acid + H2O (R04441, EC 4.2.1.9). Catalysed by dihydroxy-acid dehydratase: ilvD (AB3G37_23390).
5. 3-Methyl-2-oxobutanoic acid <=> L-Valine. L-Valine + 2-Oxoglutarate <=> 3-Methyl-2-oxobutanoic acid + L-Glutamate (R01214, EC 2.6.1.42). Catalysed by branched-chain amino acid aminotransferase: ilvE (AB3G37_23395).
6. New starting compound: 2-Oxobutanoate <=> (S)-2-Aceto-2-hydroxybutanoate. Pyruvate + 2-Oxobutanoate <=> (S)-2-Aceto-2-hydroxybutanoate + CO2 (R08648, EC 2.2.1.6). Catalysed by acetolactate synthase I/III small subunit: ilvN; acetolactate synthase II small subunit: ilvM.
7. (S)-2-Aceto-2-hydroxybutanoate <=> (R)-3-Hydroxy-3-methyl-2-oxopentanoate (R05069, EC 1.1.1.86). Catalysed by ketol-acid reductoisomerase: ilvC.
8. (R)-3-Hydroxy-3-methyl-2-oxopentanoate => (R)-2,3-Dihydroxy-3-methylpentanoate. (R)-2,3-Dihydroxy-3-methylpentanoate + NADP+ <=> (R)-3-Hydroxy-3-methyl-2-oxopentanoate + NADPH + H+ (R05068, EC 1.1.1.86). Catalysed by ketol-acid reductoisomerase: ilvC.
9. (R)-2,3-Dihydroxy-3-methylpentanoate <=> (S)-3-Methyl-2-oxopentanoic acid. (R)-2,3-Dihydroxy-3-methylpentanoate <=> (S)-3-Methyl-2-oxopentanoic acid + H2O (R05070, EC 4.2.1.9). Catalysed by dihydroxy-acid dehydratase: ilvD.
10. (S)-3-Methyl-2-oxopentanoic acid <=> L-Isoleucine. L-Isoleucine + 2-Oxoglutarate <=> (S)-3-Methyl-2-oxopentanoic acid + L-Glutamate (R02199, EC 2.6.1.42). Catalysed by branched-chain amino acid aminotransferase: ilvE.

Methionine biosynthesis, aspartate => homoserine => methionine (module M00017, complete in this genome)
1. L-Aspartate <=> 4-Phospho-L-aspartate. ATP + L-Aspartate <=> ADP + 4-Phospho-L-aspartate (R00480, EC 2.7.2.4). Catalysed by aspartate kinase: lysC (AB3G37_22630); bifunctional aspartokinase / homoserine dehydrogenase 1: thrA (AB3G37_21435).
2. 4-Phospho-L-aspartate <=> L-Aspartate 4-semialdehyde. L-Aspartate 4-semialdehyde + Orthophosphate + NADP+ <=> 4-Phospho-L-aspartate + NADPH + H+ (R02291, EC 1.2.1.11). Catalysed by aspartate-semialdehyde dehydrogenase: asd (AB3G37_01270).
3. L-Aspartate 4-semialdehyde <=> L-Homoserine. L-Homoserine + NAD+ <=> L-Aspartate 4-semialdehyde + NADH + H+ (R01773, EC 1.1.1.3). Catalysed by bifunctional aspartokinase / homoserine dehydrogenase 1: thrA. Alternatively: L-Homoserine + NADP+ <=> L-Aspartate 4-semialdehyde + NADPH + H+ (R01775, EC 1.1.1.3). Catalysed by bifunctional aspartokinase / homoserine dehydrogenase 1: thrA.
4. L-Homoserine <=> O-Succinyl-L-homoserine. Succinyl-CoA + L-Homoserine <=> CoA + O-Succinyl-L-homoserine (R01777, EC 2.3.1.46). Catalysed by homoserine O-succinyltransferase/O-acetyltransferase: metA (AB3G37_22705).
5. O-Succinyl-L-homoserine <=> L-Cystathionine. O-Succinyl-L-homoserine + L-Cysteine <=> L-Cystathionine + Succinate (R03260, EC 2.5.1.48). Catalysed by cystathionine gamma-synthase: metB (AB3G37_23570).
6. From the product of step 3: L-Homoserine <=> O-Phospho-L-homoserine. ATP + L-Homoserine <=> ADP + O-Phospho-L-homoserine (R01771, EC 2.7.1.39). Catalysed by homoserine kinase: thrB (AB3G37_21430).
7. O-Phospho-L-homoserine <=> L-Cystathionine. Reaction R13363.
8. L-Cystathionine <=> L-Homocysteine. L-Cystathionine + H2O <=> L-Homocysteine + Ammonia + Pyruvate (R01286, EC 4.4.1.13). Catalysed by cysteine-S-conjugate beta-lyase: metC (AB3G37_03375); cysteine-S-conjugate beta-lyase: AB3G37_11810.
9. L-Homocysteine <=> L-Methionine. 5-Methyltetrahydrofolate + L-Homocysteine <=> Tetrahydrofolate + L-Methionine (R00946, EC 2.1.1.13). Catalysed by 5-methyltetrahydrofolate--homocysteine methyltransferase: metH (AB3G37_22680). Alternatively: 5-Methyltetrahydropteroyltri-L-glutamate + L-Homocysteine <=> Tetrahydropteroyltri-L-glutamate + L-Methionine (R04405, EC 2.1.1.14). Catalysed by 5-methyltetrahydropteroyltriglutamate--homocysteine methyltransferase: AB3G37_08235.

Heme biosynthesis, plants and bacteria, glutamate => heme (module M00121, complete in this genome)
1. L-Glutamate <=> L-Glutamyl-tRNA(Glu). tRNA(Glu) + L-Glutamate + ATP <=> L-Glutamyl-tRNA(Glu) + Diphosphate + AMP (R05578, EC 6.1.1.17). Catalysed by glutamyl-tRNA synthetase: gltX (AB3G37_06490).
2. L-Glutamyl-tRNA(Glu) <=> (S)-4-Amino-5-oxopentanoate. L-Glutamyl-tRNA(Glu) + NADPH + H+ <=> (S)-4-Amino-5-oxopentanoate + tRNA(Glu) + NADP+ (R04109, EC 1.2.1.70). Catalysed by glutamyl-tRNA reductase: hemA (AB3G37_14030).
3. (S)-4-Amino-5-oxopentanoate <=> 5-Aminolevulinate. Reaction R02272.
4. 5-Aminolevulinate <=> Porphobilinogen. 2 5-Aminolevulinate <=> Porphobilinogen + 2 H2O (R00036, EC 4.2.1.24). Catalysed by porphobilinogen synthase: hemB (AB3G37_08760).
5. Porphobilinogen <=> Hydroxymethylbilane. 4 Porphobilinogen + H2O <=> Hydroxymethylbilane + 4 Ammonia (R00084, EC 2.5.1.61). Catalysed by hydroxymethylbilane synthase: hemC (AB3G37_23245).
6. Hydroxymethylbilane <=> Uroporphyrinogen III. Hydroxymethylbilane <=> Uroporphyrinogen III + H2O (R03165, EC 4.2.1.75). Catalysed by uroporphyrinogen-III synthase: hemD (AB3G37_23250).
7. Uroporphyrinogen III <=> Coproporphyrinogen III. Uroporphyrinogen III <=> Coproporphyrinogen III + 4 CO2 (R03197, EC 4.1.1.37). Catalysed by uroporphyrinogen decarboxylase: hemE (AB3G37_22765).
8. Coproporphyrinogen III <=> Protoporphyrinogen IX. Coproporphyrinogen III + Oxygen <=> Protoporphyrinogen IX + 2 CO2 + 2 H2O (R03220, EC 1.3.3.3). Catalysed by coproporphyrinogen III oxidase: hemF (AB3G37_06285). Alternatively: Coproporphyrinogen III + 2 S-Adenosyl-L-methionine <=> Protoporphyrinogen IX + 2 CO2 + 2 L-Methionine + 2 5'-Deoxyadenosine (R06895, EC 1.3.98.3). Catalysed by oxygen-independent coproporphyrinogen III oxidase: hemN (AB3G37_23995).
9. Protoporphyrinogen IX <=> Protoporphyrin. Protoporphyrinogen IX + 3 Quinone <=> Protoporphyrin + 3 Hydroquinone (R09489, EC 1.3.5.3). Catalysed by menaquinone-dependent protoporphyrinogen oxidase: hemG (AB3G37_22920).
10. Protoporphyrin <=> Heme. Protoporphyrin + Fe2+ <=> Heme + 2 H+ (R00310, EC 4.98.1.1). Catalysed by protoporphyrin/coproporphyrin ferrochelatase: hemH (AB3G37_19345).

Histidine biosynthesis, PRPP => histidine (module M00026, complete in this genome)
1. 5-Phospho-alpha-D-ribose 1-diphosphate <=> 1-(5-Phospho-D-ribosyl)-ATP. 1-(5-Phospho-D-ribosyl)-ATP + Diphosphate <=> ATP + 5-Phospho-alpha-D-ribose 1-diphosphate (R01071, EC 2.4.2.17). Catalysed by ATP phosphoribosyltransferase: hisG (AB3G37_10365).
2. 1-(5-Phospho-D-ribosyl)-ATP <=> Phosphoribosyl-AMP. 1-(5-Phospho-D-ribosyl)-ATP + H2O <=> Phosphoribosyl-AMP + Diphosphate (R04035, EC 3.6.1.31). Catalysed by phosphoribosyl-AMP cyclohydrolase / phosphoribosyl-ATP pyrophosphohydrolase: hisIE (AB3G37_10330).
3. Phosphoribosyl-AMP <=> 5-(5-Phospho-D-ribosylaminoformimino)-1-(5-phosphoribosyl)-imidazole-4-carboxamide. Phosphoribosyl-AMP + H2O <=> 5-(5-Phospho-D-ribosylaminoformimino)-1-(5-phosphoribosyl)-imidazole-4-carboxamide (R04037, EC 3.5.4.19). Catalysed by phosphoribosyl-AMP cyclohydrolase / phosphoribosyl-ATP pyrophosphohydrolase: hisIE.
4. 5-(5-Phospho-D-ribosylaminoformimino)-1-(5-phosphoribosyl)-imidazole-4-carboxamide <=> N-(5'-Phospho-D-1'-ribulosylformimino)-5-amino-1-(5''-phospho-D-ribosyl)-4-imidazolecarboxamide. Reaction R04640.
5. N-(5'-Phospho-D-1'-ribulosylformimino)-5-amino-1-(5''-phospho-D-ribosyl)-4-imidazolecarboxamide <=> D-erythro-1-(Imidazol-4-yl)glycerol 3-phosphate. N-(5'-Phospho-D-1'-ribulosylformimino)-5-amino-1-(5''-phospho-D-ribosyl)-4-imidazolecarboxamide + L-Glutamine <=> D-erythro-1-(Imidazol-4-yl)glycerol 3-phosphate + 1-(5'-Phosphoribosyl)-5-amino-4-imidazolecarboxamide + L-Glutamate (R04558, EC 4.3.2.10). Catalysed by imidazole glycerol-phosphate synthase subunit HisF: hisF (AB3G37_10335); imidazole glycerol-phosphate synthase subunit HisH: hisH (AB3G37_10345).
6. D-erythro-1-(Imidazol-4-yl)glycerol 3-phosphate <=> 3-(Imidazol-4-yl)-2-oxopropyl phosphate. D-erythro-1-(Imidazol-4-yl)glycerol 3-phosphate <=> 3-(Imidazol-4-yl)-2-oxopropyl phosphate + H2O (R03457, EC 4.2.1.19). Catalysed by imidazoleglycerol-phosphate dehydratase / histidinol-phosphatase: hisB (AB3G37_10350).
7. 3-(Imidazol-4-yl)-2-oxopropyl phosphate <=> L-Histidinol phosphate. L-Histidinol phosphate + 2-Oxoglutarate <=> 3-(Imidazol-4-yl)-2-oxopropyl phosphate + L-Glutamate (R03243, EC 2.6.1.9). Catalysed by histidinol-phosphate aminotransferase: hisC (AB3G37_10355).
8. L-Histidinol phosphate <=> L-Histidinol. L-Histidinol phosphate + H2O <=> L-Histidinol + Orthophosphate (R03013, EC 3.1.3.15). Catalysed by imidazoleglycerol-phosphate dehydratase / histidinol-phosphatase: hisB.
9. L-Histidinol <=> L-Histidinal. L-Histidinol + NAD+ <=> L-Histidinal + NADH + H+ (R03012, EC 1.1.1.23). Catalysed by histidinol dehydrogenase: hisD (AB3G37_10360).
10. L-Histidinal <=> L-Histidine. L-Histidinal + H2O + NAD+ <=> L-Histidine + NADH + H+ (R01163, EC 1.1.1.23). Catalysed by histidinol dehydrogenase: hisD.

De novo purine biosynthesis, PRPP + glutamine => IMP (module M00048, complete in this genome)
1. 5-Phospho-alpha-D-ribose 1-diphosphate + L-Glutamine <=> 5-Phosphoribosylamine. 5-Phosphoribosylamine + Diphosphate + L-Glutamate <=> L-Glutamine + 5-Phospho-alpha-D-ribose 1-diphosphate + H2O (R01072, EC 2.4.2.14). Catalysed by amidophosphoribosyltransferase: purF (AB3G37_06855).
2. 5-Phosphoribosylamine <=> 5'-Phosphoribosylglycinamide. Reaction R04144.
3. 5'-Phosphoribosylglycinamide <=> 5'-Phosphoribosyl-N-formylglycinamide. 10-Formyltetrahydrofolate + 5'-Phosphoribosylglycinamide <=> Tetrahydrofolate + 5'-Phosphoribosyl-N-formylglycinamide (R04325, EC 2.1.2.2). Catalysed by phosphoribosylglycinamide formyltransferase 1: purN (AB3G37_06065).
4. 5'-Phosphoribosyl-N-formylglycinamide <=> 2-(Formamido)-N1-(5'-phosphoribosyl)acetamidine. ATP + 5'-Phosphoribosyl-N-formylglycinamide + L-Glutamine + H2O <=> ADP + Orthophosphate + 2-(Formamido)-N1-(5'-phosphoribosyl)acetamidine + L-Glutamate (R04463, EC 6.3.5.3). Catalysed by phosphoribosylformylglycinamidine synthase: purL (AB3G37_19965).
5. 2-(Formamido)-N1-(5'-phosphoribosyl)acetamidine <=> Aminoimidazole ribotide. ATP + 2-(Formamido)-N1-(5'-phosphoribosyl)acetamidine <=> ADP + Orthophosphate + Aminoimidazole ribotide (R04208, EC 6.3.3.1). Catalysed by phosphoribosylformylglycinamidine cyclo-ligase: purM (AB3G37_06070).
6. Aminoimidazole ribotide <=> 5-Carboxyamino-1-(5-phospho-D-ribosyl)imidazole. ATP + Aminoimidazole ribotide + HCO3- <=> ADP + Orthophosphate + 5-Carboxyamino-1-(5-phospho-D-ribosyl)imidazole (R07404, EC 6.3.4.18). Catalysed by 5-(carboxyamino)imidazole ribonucleotide synthase: purK (AB3G37_19250).
7. 5-Carboxyamino-1-(5-phospho-D-ribosyl)imidazole <=> 1-(5-Phospho-D-ribosyl)-5-amino-4-imidazolecarboxylate. Reaction R07405.
8. 1-(5-Phospho-D-ribosyl)-5-amino-4-imidazolecarboxylate <=> 1-(5'-Phosphoribosyl)-5-amino-4-(N-succinocarboxamide)-imidazole. ATP + 1-(5-Phospho-D-ribosyl)-5-amino-4-imidazolecarboxylate + L-Aspartate <=> ADP + Orthophosphate + 1-(5'-Phosphoribosyl)-5-amino-4-(N-succinocarboxamide)-imidazole (R04591, EC 6.3.2.6). Catalysed by phosphoribosylaminoimidazole-succinocarboxamide synthase: purC (AB3G37_06125).
9. 1-(5'-Phosphoribosyl)-5-amino-4-(N-succinocarboxamide)-imidazole <=> 1-(5'-Phosphoribosyl)-5-amino-4-imidazolecarboxamide. 1-(5'-Phosphoribosyl)-5-amino-4-(N-succinocarboxamide)-imidazole <=> Fumarate + 1-(5'-Phosphoribosyl)-5-amino-4-imidazolecarboxamide (R04559, EC 4.3.2.2). Catalysed by adenylosuccinate lyase: purB (AB3G37_16605).
10. 1-(5'-Phosphoribosyl)-5-amino-4-imidazolecarboxamide <=> 1-(5'-Phosphoribosyl)-5-formamido-4-imidazolecarboxamide. 10-Formyltetrahydrofolate + 1-(5'-Phosphoribosyl)-5-amino-4-imidazolecarboxamide <=> Tetrahydrofolate + 1-(5'-Phosphoribosyl)-5-formamido-4-imidazolecarboxamide (R04560, EC 2.1.2.3). Catalysed by phosphoribosylaminoimidazolecarboxamide formyltransferase / IMP cyclohydrolase: purH (AB3G37_22735).
11. 1-(5'-Phosphoribosyl)-5-formamido-4-imidazolecarboxamide <=> IMP. IMP + H2O <=> 1-(5'-Phosphoribosyl)-5-formamido-4-imidazolecarboxamide (R01127, EC 3.5.4.10). Catalysed by phosphoribosylaminoimidazolecarboxamide formyltransferase / IMP cyclohydrolase: purH.

Glycolysis (Embden-Meyerhof pathway), glucose => pyruvate (module M00001, complete in this genome)
1. alpha-D-Glucose <=> alpha-D-Glucose 6-phosphate. ATP + alpha-D-Glucose <=> ADP + alpha-D-Glucose 6-phosphate (R01786, EC 2.7.1.2). Catalysed by glucokinase: glk (AB3G37_06550).
2. alpha-D-Glucose 6-phosphate <=> D-Fructose 6-phosphate (R13199, EC 5.3.1.9). Catalysed by glucose-6-phosphate isomerase: pgi (AB3G37_22625).
3. D-Fructose 6-phosphate <=> D-Fructose 1,6-bisphosphate. ATP + D-Fructose 6-phosphate <=> ADP + D-Fructose 1,6-bisphosphate (R00756, EC 2.7.1.11). Catalysed by 6-phosphofructokinase 1: pfkA (AB3G37_23655).
4. D-Fructose 1,6-bisphosphate <=> Glycerone phosphate + D-Glyceraldehyde 3-phosphate (R01068, EC 4.1.2.13). Catalysed by fructose-bisphosphate aldolase, class II: fbaA (AB3G37_03760).
5. Glycerone phosphate <=> D-Glyceraldehyde 3-phosphate. Reaction R01015.
6. D-Glyceraldehyde 3-phosphate <=> 3-Phospho-D-glyceroyl phosphate. D-Glyceraldehyde 3-phosphate + Orthophosphate + NAD+ <=> 3-Phospho-D-glyceroyl phosphate + NADH + H+ (R01061, EC 1.2.1.12). Catalysed by glyceraldehyde 3-phosphate dehydrogenase (phosphorylating): gapA (AB3G37_13035).
7. 3-Phospho-D-glyceroyl phosphate <=> 3-Phospho-D-glycerate. ATP + 3-Phospho-D-glycerate <=> ADP + 3-Phospho-D-glyceroyl phosphate (R01512, EC 2.7.2.3). Catalysed by phosphoglycerate kinase: pgk (AB3G37_03755).
8. 3-Phospho-D-glycerate <=> 2-Phospho-D-glycerate. 2-Phospho-D-glycerate <=> 3-Phospho-D-glycerate (R01518, EC 5.4.2.11). Catalysed by 2,3-bisphosphoglycerate-dependent phosphoglycerate mutase: gpmA (AB3G37_18455); 2,3-bisphosphoglycerate-dependent phosphoglycerate mutase: gpmB (AB3G37_21465).
9. 2-Phospho-D-glycerate <=> Phosphoenolpyruvate. 2-Phospho-D-glycerate <=> Phosphoenolpyruvate + H2O (R00658, EC 4.2.1.11). Catalysed by enolase 1/2/3: eno (AB3G37_20715).
10. Phosphoenolpyruvate <=> Pyruvate. ATP + Pyruvate <=> ADP + Phosphoenolpyruvate (R00200, EC 2.7.1.40). Catalysed by pyruvate kinase: pyk (AB3G37_13730), pykF (AB3G37_15800).

KDO2-lipid A biosynthesis, Raetz pathway, LpxL-LpxM type (module M00060, complete in this genome)
1. UDP-N-acetyl-alpha-D-glucosamine <=> UDP-3-O-(3-hydroxytetradecanoyl)-N-acetylglucosamine. (3R)-3-Hydroxytetradecanoyl-[acyl-carrier protein] + UDP-N-acetyl-alpha-D-glucosamine <=> Acyl-carrier protein + UDP-3-O-(3-hydroxytetradecanoyl)-N-acetylglucosamine (R04567, EC 2.3.1.129). Catalysed by UDP-N-acetylglucosamine acyltransferase: lpxA (AB3G37_04700), lpxA (AB3G37_08875).
